One subsystem of Path2Models BMID000000142537, a genome-scale metabolic model of Escherichia coli (strain 'clone D i2'): 2 reactions and 4 genes.
The model assigns no subsystems; reactions are grouped by the KEGG pathway of their KEGG reaction, so a group may be only a fragment of its pathway. Arrows are two-way because the pipeline did not curate directions.

reaction | equation | compartment | EC | gene rule | PMID
D-alanine:D-alanine ligase (ADP-forming) | H(+) + D-alanyl-D-alanine + ADP + phosphate <=> 2 D-alanine zwitterion + ATP | intracellular | 6.3.2.4 | i02_0101 or i02_0469 | -
alanine racemase | D-alanine zwitterion <=> L-alanine zwitterion | intracellular | 5.1.1.1 | i02_1470 or i02_4613 | -

Subsystem: D-Alanine metabolism